AGORA2 Escherichia coli KTE160: Reactions with no subsystem
Organism: Escherichia coli KTE160
39 reactions and 18 genes.

1. ATP synthase (four protons for one ATP), periplasmatic
   ADP [cytosol] + 4 proton [periplasm] + hydrogenphosphate [cytosol] → ATP [cytosol] + Water [cytosol] + 3 proton [cytosol]

2. cytochrome oxidase bd (ubiquinol-8: 2 protons), periplasmatic
   2 proton [cytosol] + 0.5 O2 [cytosol] + Ubiquinol-8 [cytosol] → Water [cytosol] + 2 proton [periplasm] + Ubiquinone-8 [cytosol]

3. formate dehydrogenase (quinone-8: 2 protons), periplasmatic
   Formate [cytosol] + 3 proton [cytosol] + Ubiquinone-8 [cytosol] → Carbon dioxide [cytosol] + 2 proton [periplasm] + Ubiquinol-8 [cytosol]

4. FMNH2-dependent monooxygenase, EC 1.14.14.5
   Reduced FMN + Isethionic acid + O2 → FMN + glycolaldehyde + Water + proton + Sulfite  (cytosol)
   Genes: WP_000055976.1 or WKE_RS18090
   MetaNetX MNXR82815

5. FMNH2-dependent monooxygenase (methanesulfonate), EC 1.14.14.34, 1.14.14.5, 1.14.14.
   Reduced FMN + methanesulfonate + O2 → formaldehyde + FMN + Water + proton + Sulfite  (cytosol)
   Genes: WP_000055976.1 or WKE_RS18090
   MetaNetX MNXR82816

6. FMNH2-dependent monooxygenase (ethanesulfonate)
   ethanesulfonate + Reduced FMN + O2 → Acetaldehyde + FMN + Water + proton + Sulfite  (cytosol)
   Genes: WKE_RS18090 or WP_000055976.1
   MetaNetX MNXR82817

7. FMNH2-dependent monooxygenase (butanesulfonate), EC 1.14.14.5
   butanesulfonate + Reduced FMN + O2 → Butanal + FMN + Water + proton + Sulfite  (cytosol)
   Genes: WKE_RS18090 or WP_000055976.1
   MetaNetX MNXR82818

8. FMN-dependent monooxygenase (hexanesulfonate)
   Reduced FMN + hexanesulfonate + O2 → FMN + Water + proton + hexanal + Sulfite  (cytosol)
   Genes: WP_000055976.1 or WKE_RS18090
   MetaNetX MNXR94327

9. FMNH2-dependent monooxygenase (sulfoacetate)
   Reduced FMN + O2 + sulfoacetate → FMN + glyoxylate + Water + proton + Sulfite  (cytosol)
   Genes: WKE_RS18090 or WP_000055976.1
   MetaNetX MNXR82820

10. Fe2 NAD oxidoreductase
   2 Fe2+ + proton + Nicotinamide adenine dinucleotide ⇌ 2 Fe3+ + Nicotinamide adenine dinucleotide - reduced  (cytosol)
   Genes: WKE_RS18705
   MetaNetX MNXR7459

11. bio1
   0.0030965 10-Formyltetrahydrofolate + 0.0030965 2-Demethylmenaquinone 8 + 0.0030965 5-Methyltetrahydrofolate + 0.0030965 acyl carrier protein + 0.025011 Peptidoglycan polymer (n subunits) + 0.0030965 Adenosylcobalamin + 0.42793 L-alanine + 0.0030965 S-Adenosyl-L-methionine + 0.2467 L-arginine + 0.20083 L-asparagine + 0.20083 L-aspartate + 40.1102 ATP + 0.0030965 calcium(2+) + 0.0030965 Chloride + 0.010648 cardiolipin (tetraoctadecanoyl, n-C18:0) + 0.010648 cardiolipin (14-methyl-hexadecanoyl, anteiso-C17) + 0.010648 cardiolipin (15-methyl-hexadecanoyl, iso-C17) + 0.0030965 Coenzyme A + 0.0030965 Co2+ + 0.025011 core oligosaccharide lipid A + 0.084104 CTP + 0.0030965 Cu2+ + 0.076147 L-cysteine + 0.015892 dATP + 0.016149 dCTP + 0.016149 dGTP + DNA replication + 0.02504 dTDP-L-rhamnose + 0.015892 dTTP + 0.0030965 Flavin adenine dinucleotide oxidized + 0.0030965 Fe2+ + 0.0030965 Fe3+ + 0.21909 L-glutamine + 0.21909 L-glutamate + 0.50987 Glycine + 0.0030965 Reduced glutathione + 0.13541 GTP + 35.5403 Water + 0.079264 L-histidine + 0.2418 L-isoleucine + 0.0030965 potassium + 0.02504 KDO(2)-lipid IV(A) with laurate + 0.37539 L-leucine + 0.28544 L-lysine + 0.1278 L-methionine + 0.0030965 magnesium + 0.0030965 Mn2+ + 0.0030965 Menaquinone 8 + 0.0030965 Nicotinamide adenine dinucleotide + 0.0030965 Nicotinamide adenine dinucleotide phosphate + 0.010648 phosphatidylethanolamine (dioctadecanoyl, n-C18:0) + 0.010648 Phosphatidylethanolamine (14-methyl-hexadecanoyl, anteiso-C17) + 0.010648 Phosphatidylethanolamine (15-methyl-hexadecanoyl, iso-C17) + 0.010648 Phosphatidylglycerol (dioctadecanoyl, n-C18:0) + 0.010648 Phosphatidylglycerol (14-methyl-hexadecanoyl, anteiso-C17) + 0.010648 Phosphatidylglycerol (15-methyl-hexadecanoyl, iso-C17) + 0.15452 L-phenylalanine + 0.0030965 Protoheme + 0.18435 L-proline + Protein biosynthesis + 0.0030965 Putrescine + 0.0030965 Pyridoxal 5-phosphate + 0.0030965 Ubiquinone-8 + 0.0030965 Riboflavin + RNA transcription + 0.17946 L-serine + 0.0030965 Siroheme + 0.0030965 sulfate + 0.0030965 Spermidine + 0.0030965 5,6,7,8-Tetrahydrofolate + 0.0030965 Thiamine diphosphate + 0.21107 L-threonine + 0.047202 L-tryptophan + 0.12068 L-tyrosine + 0.025011 Undecaprenyl diphosphate + 0.090832 UTP + 0.35223 L-valine + 0.0030965 Zinc → 0.025011 Peptidoglycan polymer (n-1 subunits) + 40 ADP + 0.0030965 apoprotein + Produced biomass + 0.0030965 Cobinamide + 0.0030965 5,6-Dimethylbenzimidazole + 40 proton + 39.9969 hydrogenphosphate + 0.4846 Diphosphate  (cytosol)

12. flavin reductase (NAD), EC 1.5.1.36, 1.5.1.41
   proton + Nicotinamide adenine dinucleotide - reduced + Riboflavin → Nicotinamide adenine dinucleotide + Reduced riboflavin  (cytosol)
   Genes: WKE_RS20055
   MetaNetX MNXR82867

13. frdo, EC 1.18.1.2
   Reduced ferredoxin + Nicotinamide adenine dinucleotide phosphate → Oxidized ferredoxin + proton + Nicotinamide adenine dinucleotide phosphate - reduced  (cytosol)
   Genes: WP_000796345.1 or WKE_RS03015

14. hydrogen:ferredoxin oxidoreductase, EC 1.12.7.2
   Reduced ferredoxin → Oxidized ferredoxin + Hydrogen  (cytosol)

15. hydrogenase (ubiquinone-8: 2 protons), periplasmatic
   Hydrogen [cytosol] + 2 proton [cytosol] + Ubiquinone-8 [cytosol] → 2 proton [periplasm] + Ubiquinol-8 [cytosol]

16. Hydrogenase (menaquinone8: 2 protons), periplasmatic
   Hydrogen [cytosol] + 2 proton [cytosol] + Menaquinone 8 [cytosol] → 2 proton [periplasm] + Menaquinol 8 [cytosol]

17. Cytochrome oxidase, proton pump (Menaquinol), periplasmatic
   4 proton [cytosol] + Menaquinol 8 [cytosol] + 0.5 O2 [cytosol] → Water [cytosol] + 4 proton [periplasm] + Menaquinone 8 [cytosol]

18. NADH dehydrogenase (menaquinone-8 & 0 protons), EC 1.6.5.3
   proton + Menaquinone 8 + Nicotinamide adenine dinucleotide - reduced → Menaquinol 8 + Nicotinamide adenine dinucleotide  (cytosol)
   Genes: WKE_RS17295 or WP_001295966.1
   MetaNetX MNXR83428

19. cytochrome oxidase bd (menaquinol-8: 2 protons), periplasmatic
   2 proton [cytosol] + Menaquinol 8 [cytosol] + 0.5 O2 [cytosol] → Water [cytosol] + 2 proton [periplasm] + Menaquinone 8 [cytosol]

20. Dimethyl sulfoxide reductase (Menaquinol 8), EC 1.8.5.3
   Dimethyl sulfoxide + Menaquinol 8 → Dimethyl sulfide + Water + Menaquinone 8  (cytosol)
   Genes: WKE_RS18265 and WKE_RS18270 and WKE_RS18275
   MetaNetX MNXR26703

21. Dimethyl sulfoxide reductase (Menaquinol), periplasmatic
   Dimethyl sulfoxide [periplasm] + Menaquinol 8 [cytosol] → Dimethyl sulfide [periplasm] + Water [periplasm] + Menaquinone 8 [cytosol]

22. Ammonia-forming cytochrome c nitrite reductase, periplasmic (Menaquinol), periplasmatic
   2 proton [periplasm] + 3 Menaquinol 8 [cytosol] + Nitrite [periplasm] → 2 Water [periplasm] + 3 Menaquinone 8 [cytosol] + Ammonium [periplasm]

23. Nitrate reductase (Menaquinol-8), periplasmatic
   2 proton [cytosol] + Menaquinol 8 [cytosol] + Nitrate [cytosol] → Water [cytosol] + 2 proton [periplasm] + Menaquinone 8 [cytosol] + Nitrite [cytosol]

24. Cytochrome c nitrite reductase, EC 1.7.2.2
   6 Ferricytochrome c + 2 Water + Ammonium ⇌ 6 Ferrocytochrome C + 8 proton + Nitrite  (cytosol)
   Genes: WKE_RS02155 or WKE_RS26540
   MetaNetX MNXR93873

25. Respiratory nitrate reductase, periplasmic (Menaquinol), periplasmatic
   Menaquinol 8 [cytosol] + Nitrate [periplasm] → Water [periplasm] + Menaquinone 8 [cytosol] + Nitrite [periplasm]

26. Ammonia-forming cytochrome c nitrite reductase, periplasmic (Ubiquinol), periplasmatic
   2 proton [periplasm] + Nitrite [periplasm] + 3 Ubiquinol-8 [cytosol] → 2 Water [periplasm] + Ammonium [periplasm] + 3 Ubiquinone-8 [cytosol]

27. Trimethylamine N-oxide reductase (menaquinol 8), EC 1.6.6.9
   proton + Menaquinol 8 + Trimethylamine N-oxide → Water + Menaquinone 8 + trimethylamine  (cytosol)
   Genes: WKE_RS18275 and WKE_RS18265 and WKE_RS18270
   MetaNetX MNXR26708

28. Trimethylamine N-oxide reductase menaquinol 8 (extracellular) irreversible, periplasmatic
   proton [periplasm] + Menaquinol 8 [cytosol] + Trimethylamine N-oxide [periplasm] → Water [periplasm] + Menaquinone 8 [cytosol] + trimethylamine [periplasm]

29. Trimethylamine N-oxide reductase demethylmenaquinol 8 (extracellular), periplasmatic
   2-Demethylmenaquinol 8 [cytosol] + proton [periplasm] + Trimethylamine N-oxide [periplasm] ⇌ 2-Demethylmenaquinone 8 [cytosol] + Water [periplasm] + trimethylamine [periplasm]

30. Hydrogenase (Demethylmenaquinone-8: 2 protons), EC 1.12.99.6
   2-Demethylmenaquinone 8 + Hydrogen → 2-Demethylmenaquinol 8  (cytosol)
   Genes: (WKE_RS17935 or WKE_RS08090) and (WKE_RS17940 or WKE_RS08075)
   MetaNetX MNXR69268

31. Dimethyl sulfoxide reductase (Demethylmenaquinol 8), EC 1.8.5.3
   2-Demethylmenaquinol 8 + Dimethyl sulfoxide → 2-Demethylmenaquinone 8 + Dimethyl sulfide + Water  (cytosol)
   Genes: WKE_RS18275 and WKE_RS18265 and WKE_RS18270
   MetaNetX MNXR26772

32. NADH dehydrogenase (demethylmenaquinone-8 & 0 protons), EC 1.6.5.3
   2-Demethylmenaquinone 8 + proton + Nicotinamide adenine dinucleotide - reduced → 2-Demethylmenaquinol 8 + Nicotinamide adenine dinucleotide  (cytosol)
   Genes: WP_001295966.1 or WKE_RS17295
   MetaNetX MNXR26765

33. Dimethyl sulfoxide reductase (2-demethylmenaquinone), periplasmatic
   2-Demethylmenaquinol 8 [cytosol] + Dimethyl sulfoxide [periplasm] → 2-Demethylmenaquinone 8 [cytosol] + Dimethyl sulfide [periplasm] + Water [periplasm]

34. Trimethylamine N-oxide reductase (demethylmenaquinol 8), EC 1.6.6.9
   2-Demethylmenaquinol 8 + proton + Trimethylamine N-oxide → 2-Demethylmenaquinone 8 + Water + trimethylamine  (cytosol)
   Genes: WKE_RS18265 and WKE_RS18270 and WKE_RS18275
   MetaNetX MNXR26771

35. NADH dehydrogenase (ubiquinone-8 ), EC 1.6.5.3
   proton + Nicotinamide adenine dinucleotide - reduced + Ubiquinone-8 → Nicotinamide adenine dinucleotide + Ubiquinol-8  (cytosol)
   Genes: WKE_RS17295 or WP_001295966.1
   MetaNetX MNXR83430

36. NADH dehydrogenase (ubiquinone-8 & 3.5 protons), periplasmatic
   4.5 proton [cytosol] + Nicotinamide adenine dinucleotide - reduced [cytosol] + Ubiquinone-8 [cytosol] → 3.5 proton [periplasm] + Nicotinamide adenine dinucleotide [cytosol] + Ubiquinol-8 [cytosol]

37. Nitrate reductase (Ubiquinol-8), periplasmatic
   2 proton [cytosol] + Nitrate [cytosol] + Ubiquinol-8 [cytosol] → Water [cytosol] + 2 proton [periplasm] + Nitrite [cytosol] + Ubiquinone-8 [cytosol]

38. Respiratory nitrate reductase, periplasmic (Ubiquinol), periplasmatic
   Nitrate [periplasm] + Ubiquinol-8 [cytosol] → Water [periplasm] + Nitrite [periplasm] + Ubiquinone-8 [cytosol]

39. sn-glycerol 3-phosphate:quinone oxidoreductase
   Glycerol 3-phosphate + Chinone ⇌ Dihydroxyacetone phosphate + Hydroquinone  (cytosol)
   Genes: WP_000448156.1

Genes: WKE_RS18265, WKE_RS18270, WKE_RS18275, WP_000055976.1, WKE_RS18090, WKE_RS18705, WKE_RS20055, WP_000796345.1, WKE_RS03015, WKE_RS17935, WKE_RS08090, WKE_RS17940, WKE_RS08075, WKE_RS17295, WP_001295966.1, WKE_RS02155, WKE_RS26540, WP_000448156.1